One subsystem of Azotobacter vinelandii DJ (jmcamza/biotech-strains-gems), a genome-scale metabolic model of Azotobacter vinelandii DJ: 5 reactions and 5 genes.
The model file names no subsystems; reactions are grouped by the subsystem or pathway that their identifiers have in BiGG, VMH, KEGG or MetaCyc, so a group may be only a fragment of its pathway.

1. Adenosine 5'-phosphosulfate reductase;, EC 1.8.4.10
   Adenosine 5'-phosphosulfate + Reduced thioredoxin → AMP + 2 H+ + Sulfite + Oxidized thioredoxin  (cytosol)
   Genes: ACZ5DL_RS12830 [WP_012700901_1]

2. Sulfite reductase (NADPH2), EC 1.8.1.2
   5 H+ + 3 Nicotinamide adenine dinucleotide phosphate - reduced + Sulfite → 3 H2O + Hydrogen sulfide + 3 Nicotinamide adenine dinucleotide phosphate  (cytosol)
   Genes: ACZ5DL_RS17870 [WP_012699891_1] and ACZ5DL_RS10825 [WP_012701314_1]

3. FMNH2 dependent monooxygenase
   Reduced FMN + O2 + Taurine → Aminoacetaldehyde + FMN + H+ + H2O + Sulfite  (cytosol)
   Genes: ssuD [WP_012701601_1]

4. Aminoacetaldehyde oxidation
   Aminoacetaldehyde + H2O + Nicotinamide adenine dinucleotide → Glycine + 2 H+ + Nicotinamide adenine dinucleotide - reduced  (cytosol)
   Genes: WP_012702366.1

5. Metanesulfonate reductase  NADPH2, EC 1.8.2.2
   3 H2O + 3 Nicotinamide adenine dinucleotide phosphate + Methanethiol ⇌ 4 H+ + Methanesulfonate + 3 Nicotinamide adenine dinucleotide phosphate - reduced  (cytosol)

Genes: WP_012702366.1, ACZ5DL_RS12830, ssuD, ACZ5DL_RS17870, ACZ5DL_RS10825

Subsystem: Sulfur metabolism